Valine, leucine and isoleucine degradation in Calothrix sp. 336/3
Subsystem of KBase model GCF_000734895.2, a genome-scale metabolic model of Calothrix sp. 336/3. It holds 6 reactions and 4 genes.
The model file names no subsystems; reactions are grouped by the subsystem or pathway that their identifiers have in BiGG, VMH, KEGG or MetaCyc, so a group may be only a fragment of its pathway.

1. (2S,3S)-3-hydroxy-2-methylbutanoyl-CoA:NAD+ oxidoreductase (rxn02933_c0), EC 1.1.1.178, 1.1.1.35
   NAD + 2-methyl-3-hydroxy-butyryl-CoA ⇌ NADH + H+ + 2-Methylacetoacetyl-CoA  (cytosol)
   Genes: IJ00_RS23765

2. L-Isoleucine:2-oxoglutarate aminotransferase (rxn01575_c0), EC 2.6.1.42
   2-Oxoglutarate + L-Isoleucine ⇌ L-Glutamate + 3MOP  (cytosol)
   Genes: IJ00_RS25920 and IJ00_RS17530

3. L-Valine:2-oxoglutarate aminotransferase (rxn00903_c0), EC 2.6.1.42, 2.6.1.6
   2-Oxoglutarate + L-Valine ⇌ L-Glutamate + 3-Methyl-2-oxobutanoate  (cytosol)
   Genes: IJ00_RS17530 and IJ00_RS25920

4. L-Leucine:2-oxoglutarate aminotransferase (rxn00806_c0), EC 2.6.1.42, 2.6.1.6, 2.6.1.67
   2-Oxoglutarate + L-Leucine ⇌ L-Glutamate + 4MOP  (cytosol)
   Genes: IJ00_RS17530 and IJ00_RS25920

5. (S)-3-Hydroxyisobutyryl-CoA hydro-lyase (rxn02949_c0), EC 4.2.1.17
   H2O + Methacrylyl-CoA ⇌ (S)-3-Hydroxyisobutyryl-CoA  (cytosol)
   Genes: IJ00_RS02940 and IJ00_RS23765

6. (2S,3S)-3-Hydroxy-2-methylbutanoyl-CoA hydro-liase (rxn02934_c0), EC 4.2.1.17
   2-methyl-3-hydroxy-butyryl-CoA ⇌ H2O + Tiglyl-CoA  (cytosol)
   Genes: IJ00_RS02940 and IJ00_RS23765

Genes: IJ00_RS23765, IJ00_RS25920, IJ00_RS17530, IJ00_RS02940